Folate Metabolism in Neisseria shayeganii 871
Subsystem of EMBL GEMs Neisseria shayeganii 871, a genome-scale metabolic model of Neisseria shayeganii 871. It holds 7 reactions and 9 genes.
The model file names no subsystems; reactions are grouped by the subsystem or pathway that their identifiers have in BiGG, VMH, KEGG or MetaCyc, so a group may be only a fragment of its pathway.

- Glycolaldehyde + H2O + NAD+ → Glycolate + 2 H+ + NADH in the cytosol. Glycolaldehyde dehydrogenase (EC 1.2.1.21), encoded by WP_009119221.1.
- Glycine + NAD+ + 5,6,7,8-Tetrahydrofolate → CO2 + 5,10-Methylenetetrahydrofolate + NADH + Ammonium in the cytosol. Glycine Cleavage System (EC 2.1.2.10), encoded by (WP_009117791.1 and WP_009119149.1 and WP_009119151.1 and WP_009119974.1) or (WP_009118378.1 and WP_009119149.1 and WP_009119151.1 and WP_009119974.1).
- 5,10-Methylenetetrahydrofolate + NADP+ ⇌ 5,10-Methenyltetrahydrofolate + NADPH in the cytosol. Methylenetetrahydrofolate dehydrogenase (NADP) (EC 1.5.1.5), encoded by WP_009119248.1.
- H2O + 5,10-Methenyltetrahydrofolate ⇌ 10-Formyltetrahydrofolate + H+ in the cytosol. Methenyltetrahydrofolate cyclohydrolase (EC 3.5.4.9), encoded by WP_009119248.1.
- H2O + 5,10-Methenyltetrahydrofolate → 5-Formyltetrahydrofolate + H+ in the cytosol. Tetrahydrofolate aminomethyltransferase (EC 2.1.2.10), encoded by WP_009118047.1.
- 5-Formyltetrahydrofolate + H+ → H2O + 5,10-Methenyltetrahydrofolate in the cytosol. Aminomethyltransferase (EC 2.1.2.10), no gene assigned.
- 2 H+ + 5,10-Methylenetetrahydrofolate + NADPH → 5-Methyltetrahydrofolate + NADP+ in the cytosol. 5 10 methylenetetrahydrofolatereductase  NADPH (EC 1.5.1.20), encoded by WP_009119357.1.